Retinol metabolism in Nocardia cyriacigeorgica (strain GUH-2)
Subsystem of Path2Models BMID000000141036, a genome-scale metabolic model of Nocardia cyriacigeorgica (strain GUH-2). It holds 2 reactions and 4 genes.
The model assigns no subsystems; reactions are grouped by the KEGG pathway of their KEGG reaction, so a group may be only a fragment of its pathway. Arrows are two-way because the pipeline did not curate directions.

1. retinol:NAD+ oxidoreductase (MNXR4592_i), EC 1.1.1.1, 1.1.1.105
   H(+) + NADH(2-) + retinal ⇌ all-trans-retinol + NAD(+)  (intracellular)
   Genes: NOCYR_1654 or NOCYR_2743 or NOCYR_2925 or NOCYR_3015
   KEGG R02124

2. retinol: NADP+ oxidoreductase (MNXR4593_i), EC 1.1.1.-, 1.1.1.105, 1.1.1.300
   H(+) + retinal + NADPH ⇌ all-trans-retinol + NADP(+)  (intracellular)
   Genes: NOCYR_1654 or NOCYR_2743 or NOCYR_2925 or NOCYR_3015
   KEGG R08379